Pathway: Degradation of aromatic compounds - Flagellimonas sp. CMM7
KEGG pathway flb01220
Organism: Flagellimonas sp. CMM7 (Prokaryotes > Bacteria > Bacteroidota > Flagellimonas)
The steps and any description are KEGG's general ones. This genome's genes are matched to them by orthology.
Class: Pathway map

## Reactions
  1-Hydroxymethylnaphthalene => 1-Naphthaldehyde. 1-Hydroxymethylnaphthalene + NAD+ <=> 1-Naphthaldehyde + NADH + H+ (R06917, EC 1.1.1.1). Catalysed by alcohol dehydrogenase, propanol-preferring: LV704_15750.
  (2-Naphthyl)methanol => 2-Naphthaldehyde. (2-Naphthyl)methanol + NAD+ <=> 2-Naphthaldehyde + NADH + H+ (R06927, EC 1.1.1.1). Catalysed by alcohol dehydrogenase, propanol-preferring: LV704_15750.
